Pathway: Mycolic acid biosynthesis - Listeria monocytogenes serotype 4b LL195
KEGG pathway lmog00074
Organism: Listeria monocytogenes serotype 4b LL195 (Prokaryotes > Bacteria > Bacilli > Listeria)
Projected from a reference pathway through KEGG orthologs, so not all of it need apply to this organism.
Class: Metabolism > Lipid metabolism

## Reactions
Malonyl-CoA + Acyl-carrier protein => Malonyl-[acyl-carrier protein]. Malonyl-CoA + Acyl-carrier protein <=> CoA + Malonyl-[acyl-carrier protein] (R01626, EC 2.3.1.39). Catalysed by [acyl-carrier-protein] S-malonyltransferase: fabD (BN389_18340).
Apo-[acyl-carrier protein] => Acyl-carrier protein. CoA + Apo-[acyl-carrier protein] <=> Adenosine 3',5'-bisphosphate + Acyl-carrier protein (R01625, EC 2.7.8.7). Catalysed by holo-[acyl-carrier protein] synthase: acpS (BN389_09140).
